One subsystem of blankName (saracardoso/Metabolic_Models), a genome-scale metabolic model of Homo sapiens: 33 reactions and 16 genes.

1. MAR01847, EC 3.1.6.2
   H2O + sulfoglycolithocholate -> glycolithocholate + H+ + sulfate  (cytosol)
   Genes: STS
   Evidence: PMID 1606923, 10049998 Closed in the default model.

2. MAR01848, EC 6.2.1.7
   AMP + choloyl-CoA + PPi <-> ATP + cholate + CoA  (endoplasmic reticulum)
   Genes: SLC27A5 or SLC27A2
   Evidence: PMID 10749848, 10884298, 438652

3. MAR01875
   cholate [extracellular] + GSH [cytosol] + HCO3- [cytosol] -> cholate [cytosol] + GSH [extracellular] + HCO3- [extracellular]
   Genes: SLC7A9 or SLCO1A2 or SLCO1B3
   Evidence: PMID 11076394, 11076396, 14579113 Closed in the default model.

4. MAR01882
   cholate [extracellular] + HCO3- [cytosol] + S-glutathionyl-ethacrynic acid [cytosol] <-> cholate [cytosol] + HCO3- [extracellular] + S-glutathionyl-ethacrynic acid [extracellular]
   Genes: SLC7A9 or SLCO1A2 or SLCO1B3
   Evidence: PMID 11076394, 11076396, 14579113

5. MAR01877
   GSH [cytosol] + HCO3- [cytosol] + taurocholate [extracellular] <-> GSH [extracellular] + HCO3- [extracellular] + taurocholate [cytosol]
   Genes: SLC7A9 or SLCO1A2 or SLCO1B3
   Evidence: PMID 11076394, 11076396, 14579113

6. MAR01885
   glycocholate [extracellular] + HCO3- [cytosol] + S-glutathionyl-ethacrynic acid [cytosol] <-> glycocholate [cytosol] + HCO3- [extracellular] + S-glutathionyl-ethacrynic acid [extracellular]
   Genes: SLC7A9 or SLCO1A2 or SLCO1B3
   Evidence: PMID 11076394, 11076396, 14579113

7. MAR01868
   ATP [cytosol] + glycocholate [cytosol] + H2O [cytosol] -> ADP [cytosol] + glycocholate [extracellular] + H+ [cytosol] + Pi [cytosol]
   Genes: ABCB11 or ABCC3 or ABCC4 or SLC51A or SLC51B or ABCC11
   Evidence: PMID 12663868, 17404808, 11076396 Closed in the default model.

8. MAR01862
   glycocholate [extracellular] + Na+ [extracellular] -> glycocholate [cytosol] + Na+ [cytosol]
   Genes: SLC10A1 or SLC10A2
   Evidence: PMID 15297262 Closed in the default model.

9. MAR01863
   glycocholate [extracellular] + 2 Na+ [extracellular] -> glycocholate [cytosol] + 2 Na+ [cytosol]
   Genes: SLC10A1 or SLC10A2
   Evidence: PMID 11076396, 11819755, 17404808, 6384004 Closed in the default model.

10. MAR01876
   glycocholate [extracellular] + GSH [cytosol] + HCO3- [cytosol] -> glycocholate [cytosol] + GSH [extracellular] + HCO3- [extracellular]
   Genes: SLC7A9 or SLCO1A2 or SLCO1B3
   Evidence: PMID 11076394, 11076396, 14579113 Closed in the default model.

11. MAR01886
   chenodiol [extracellular] + glutathionyl-leukotriene C4 [cytosol] + HCO3- [cytosol] <-> chenodiol [cytosol] + glutathionyl-leukotriene C4 [extracellular] + HCO3- [extracellular]
   Genes: SLC7A9 or SLCO1A2 or SLCO1B3
   Evidence: PMID 11076394, 11076396, 14579113

12. MAR01853
   ATP [cytosol] + chenodiol [cytosol] + H2O [cytosol] -> ADP [cytosol] + chenodiol [extracellular] + H+ [cytosol] + Pi [cytosol]
   Genes: ABCC2 or ABCC1
   Evidence: PMID 14716480, 15209530, 15297262 Closed in the default model.

13. MAR01864
   chenodiol [extracellular] + 2 Na+ [extracellular] -> chenodiol [cytosol] + 2 Na+ [cytosol]
   Genes: SLC10A1 or SLC10A2
   Evidence: PMID 11076396, 11819755, 17404808, 6384004 Closed in the default model.

14. MAR01888
   chenodiol [extracellular] + HCO3- [cytosol] + S-glutathionyl-ethacrynic acid [cytosol] <-> chenodiol [cytosol] + HCO3- [extracellular] + S-glutathionyl-ethacrynic acid [extracellular]
   Genes: SLC7A9 or SLCO1A2 or SLCO1B3
   Evidence: PMID 11076394, 11076396, 14579113

15. MAR01894
   HCO3- [cytosol] + S-glutathionyl-ethacrynic acid [cytosol] + taurochenodeoxycholate [extracellular] <-> HCO3- [extracellular] + S-glutathionyl-ethacrynic acid [extracellular] + taurochenodeoxycholate [cytosol]
   Genes: SLC7A9 or SLCO1A2 or SLCO1B3
   Evidence: PMID 11076394, 11076396, 14579113

16. MAR01872
   ATP [cytosol] + H2O [cytosol] + taurochenodeoxycholate [cytosol] -> ADP [cytosol] + H+ [cytosol] + Pi [cytosol] + taurochenodeoxycholate [extracellular]
   Genes: ABCB11 or ABCC1 or ABCC3 or ABCC4 or SLC51A or SLC51B
   Evidence: PMID 12663868, 17404808, 11076396 Closed in the default model.

17. MAR01866
   2 Na+ [extracellular] + taurochenodeoxycholate [extracellular] -> 2 Na+ [cytosol] + taurochenodeoxycholate [cytosol]
   Genes: SLC10A1 or SLC10A2
   Evidence: PMID 11076396, 11819755, 17404808, 6384004 Closed in the default model.

18. MAR01879
   GSH [cytosol] + HCO3- [cytosol] + taurochenodeoxycholate [extracellular] -> GSH [extracellular] + HCO3- [extracellular] + taurochenodeoxycholate [cytosol]
   Genes: SLC7A9 or SLCO1A2 or SLCO1B3
   Evidence: PMID 11076394, 11076396, 14579113 Closed in the default model.

19. MAR01892
   glutathionyl-leukotriene C4 [cytosol] + HCO3- [cytosol] + taurochenodeoxycholate [extracellular] -> glutathionyl-leukotriene C4 [extracellular] + HCO3- [extracellular] + taurochenodeoxycholate [cytosol]
   Genes: SLC7A9 or SLCO1A2 or SLCO1B3
   Evidence: PMID 11076394, 11076396, 14579113 Closed in the default model.

20. MAR01893
   HCO3- [cytosol] + S-glutathionyl-2-4-dinitrobenzene [cytosol] + taurochenodeoxycholate [extracellular] -> HCO3- [extracellular] + S-glutathionyl-2-4-dinitrobenzene [extracellular] + taurochenodeoxycholate [cytosol]
   Genes: SLC7A9 or SLCO1A2 or SLCO1B3
   Evidence: PMID 11076394, 11076396, 14579113 Closed in the default model.

21. MAR01887
   chenodiol [extracellular] + HCO3- [cytosol] + S-glutathionyl-2-4-dinitrobenzene [cytosol] -> chenodiol [cytosol] + HCO3- [extracellular] + S-glutathionyl-2-4-dinitrobenzene [extracellular]
   Genes: SLC7A9 or SLCO1A2 or SLCO1B3
   Evidence: PMID 11076394, 11076396, 14579113 Closed in the default model.

22. MAR01883
   glutathionyl-leukotriene C4 [cytosol] + glycocholate [extracellular] + HCO3- [cytosol] -> glutathionyl-leukotriene C4 [extracellular] + glycocholate [cytosol] + HCO3- [extracellular]
   Genes: SLC7A9 or SLCO1A2 or SLCO1B3
   Evidence: PMID 11076394, 11076396, 14579113 Closed in the default model.

23. MAR01884
   glycocholate [extracellular] + HCO3- [cytosol] + S-glutathionyl-2-4-dinitrobenzene [cytosol] -> glycocholate [cytosol] + HCO3- [extracellular] + S-glutathionyl-2-4-dinitrobenzene [extracellular]
   Genes: SLC7A9 or SLCO1A2 or SLCO1B3
   Evidence: PMID 11076394, 11076396, 14579113 Closed in the default model.

24. MAR01870
   ATP [cytosol] + H2O [cytosol] + taurocholate [cytosol] -> ADP [cytosol] + H+ [cytosol] + Pi [cytosol] + taurocholate [extracellular]
   Genes: ABCB11 or ABCC3 or ABCC4 or SLC51A or SLC51B or ABCC11
   Evidence: PMID 12663868, 17404808, 11076396 Closed in the default model.

25. MAR01865
   2 Na+ [extracellular] + taurocholate [extracellular] -> 2 Na+ [cytosol] + taurocholate [cytosol]
   Genes: SLC10A1 or SLC10A2
   Evidence: PMID 11076396, 11819755, 17404808, 6384004 Closed in the default model.

26. MAR01889
   glutathionyl-leukotriene C4 [cytosol] + HCO3- [cytosol] + taurocholate [extracellular] -> glutathionyl-leukotriene C4 [extracellular] + HCO3- [extracellular] + taurocholate [cytosol]
   Genes: SLC7A9 or SLCO1A2 or SLCO1B3
   Evidence: PMID 11076394, 11076396, 14579113 Closed in the default model.

27. MAR01890
   HCO3- [cytosol] + S-glutathionyl-2-4-dinitrobenzene [cytosol] + taurocholate [extracellular] -> HCO3- [extracellular] + S-glutathionyl-2-4-dinitrobenzene [extracellular] + taurocholate [cytosol]
   Genes: SLC7A9 or SLCO1A2 or SLCO1B3
   Evidence: PMID 11076394, 11076396, 14579113 Closed in the default model.

28. MAR01891
   HCO3- [cytosol] + S-glutathionyl-ethacrynic acid [cytosol] + taurocholate [extracellular] -> HCO3- [extracellular] + S-glutathionyl-ethacrynic acid [extracellular] + taurocholate [cytosol]
   Genes: SLC7A9 or SLCO1A2 or SLCO1B3
   Evidence: PMID 11076394, 11076396, 14579113 Closed in the default model.

29. MAR01880
   cholate [extracellular] + glutathionyl-leukotriene C4 [cytosol] + HCO3- [cytosol] -> cholate [cytosol] + glutathionyl-leukotriene C4 [extracellular] + HCO3- [extracellular]
   Genes: SLC7A9 or SLCO1A2 or SLCO1B3
   Evidence: PMID 11076394, 11076396, 14579113 Closed in the default model.

30. MAR01881
   cholate [extracellular] + HCO3- [cytosol] + S-glutathionyl-2-4-dinitrobenzene [cytosol] -> cholate [cytosol] + HCO3- [extracellular] + S-glutathionyl-2-4-dinitrobenzene [extracellular]
   Genes: SLC7A9 or SLCO1A2 or SLCO1B3
   Evidence: PMID 11076394, 11076396, 14579113 Closed in the default model.

31. MAR01896
   ATP [cytosol] + bilirubin-bisglucuronoside [cytosol] + H2O [cytosol] -> ADP [cytosol] + bilirubin-bisglucuronoside [extracellular] + H+ [cytosol] + Pi [cytosol]
   Genes: ABCC2 or ABCC1 or ABCC3
   Evidence: PMID 16983557, 16847695 Closed in the default model.

32. MAR01867
   glycochenodeoxycholate [extracellular] + 2 Na+ [extracellular] -> glycochenodeoxycholate [cytosol] + 2 Na+ [cytosol]
   Genes: SLC10A1 or SLC10A2
   Evidence: PMID 11076396, 11819755, 17404808, 6384004 Closed in the default model.

33. MAR01874
   ATP [cytosol] + glycochenodeoxycholate [cytosol] + H2O [cytosol] -> ADP [cytosol] + glycochenodeoxycholate [extracellular] + H+ [cytosol] + Pi [cytosol]
   Genes: ABCB11 or ABCC3 or ABCC4 or SLC51A or SLC51B
   Evidence: PMID 12663868, 17404808, 11076396 Closed in the default model.

Genes: STS, SLC27A5, SLC27A2, ABCC2, ABCC1, SLC10A1, SLC10A2, ABCB11, ABCC3, ABCC4, SLC51A, SLC51B, ABCC11, SLC7A9, SLCO1A2, SLCO1B3

Subsystem: Bile acid recycling